Exchange in an organism or community that the file does not name (part 5 of 8)
Subsystem of nmemodel (karthik1290/Metrec), a genome-scale metabolic model of an organism or community that the file does not name. It holds 1519 reactions and 562 genes.

582. Aspartate kinase, EC 2.7.2.4
   ATP + L-Aspartate ⇌ ADP + 4-Phospho-L-aspartate  (cytoplasm or cytosol)
   Genes: NMB1498

583. L-aspartase, EC 4.3.1.1
   L-Aspartate → Fumarate + Ammonium  (cytoplasm or cytosol)
   Genes: NMB1029

584. ASPt1pp
   H [periplasm] + L-Aspartate [periplasm] ⇌ H [cytoplasm or cytosol] + L-Aspartate [cytoplasm or cytosol]
   Genes: NMB1647 or NMB0194

585. Phosphoribosylaminoimidazolesuccinocarboxamide synthase, EC 6.3.2.6
   ATP + L-Aspartate + 5-amino-1-5-phospho-D-ribosyl-imidazole-4-carboxylate → Phosphate + H + ADP + S-2-5-Amino-1-5-phospho-D-ribosyl-imidazole-4-carboxamidosuccinate  (cytoplasm or cytosol)
   Genes: NMB0757

586. ASNt1pp
   H [periplasm] + L-Asparagine [periplasm] ⇌ H [cytoplasm or cytosol] + L-Asparagine [cytoplasm or cytosol]
   Genes: NMB1647 or NMB0194

587. ASNt2pp
   Sodium [periplasm] + L-Asparagine [periplasm] ⇌ Sodium [cytoplasm or cytosol] + L-Asparagine [cytoplasm or cytosol]
   Genes: NMB2133

588. Carbamoyl-phosphate synthase (glutamine-hydrolysing), EC 6.3.5.5
   H2O + 2 ATP + Bicarbonate + L-Glutamine → Phosphate + 2 H + 2 ADP + L-Glutamate + Carbamoyl-phosphate  (cytoplasm or cytosol)
   Genes: NMB1849 and NMB1855

589. CTP synthase (glutamine), EC 6.3.4.2
   H2O + ATP + L-Glutamine + UTP → Phosphate + 2 H + ADP + L-Glutamate + CTP  (cytoplasm or cytosol)
   Genes: NMB1554

590. CTPS3
   H2O + CTP ⇌ Ammonium + UTP  (cytoplasm or cytosol)
   Genes: NMB0849

591. UTP-glucose-1-phosphate uridylyltransferase (irreversible), EC 2.7.7.64, 2.7.7.9
   H + UTP + D-Glucose-1-phosphate → Diphosphate + UDPglucose  (cytoplasm or cytosol)
   Genes: NMB0638

592. UDPglucose 4-epimerase, EC 5.1.3.2
   UDPglucose ⇌ UDPgalactose  (cytoplasm or cytosol)
   Genes: NMB0064 or NMB0078

593. Nucleoside-diphosphate kinase (ATP:UDP), EC 2.7.4.6
   ATP + UDP ⇌ ADP + UTP  (cytoplasm or cytosol)
   Genes: NMB1307

594. RNAS
   0.6206 H2O + 0.2862 ATP + 0.11275 GTP + 0.11275 CTP + 0.10889 UTP ⇌ 0.17731 Phosphate + 0.17731 H + 0.17731 ADP + 0.44328 Diphosphate + 0.4432 polymerised RNA  (cytoplasm or cytosol)

595. UDP-N-acetylglucosamine diphosphorylase, EC 2.7.7.23
   H + UTP + N-Acetyl-D-glucosamine-1-phosphate → UDP-N-acetyl-D-glucosamine + Diphosphate  (cytoplasm or cytosol)
   Genes: NMB0038

596. UAG3E
   H2O + UDP-N-acetyl-D-glucosamine → H + N-Acetyl-D-mannosamine + UDP  (cytoplasm or cytosol)
   Genes: NMB0070

597. UDP-N-acetylglucosamine acyltransferase, EC 2.3.1.129
   R-3-Hydroxydodecanoyl-acyl-carrier-protein + UDP-N-acetyl-D-glucosamine ⇌ acyl-carrier-protein + UDP-3-O-3-hydroxydodecanoyl-N-acetylglucosamine  (cytoplasm or cytosol)
   Genes: NMB0178 and NMB0220

598. ACPH
   H2O + acyl-carrier-protein → Pantetheine-4-phosphate  (cytoplasm or cytosol)
   Genes: Orphan

599. UDP-3-O-acetylglucosamine deacetylase, EC 3.5.1.108
   H2O + UDP-3-O-3-hydroxydodecanoyl-N-acetylglucosamine → Acetate + UDP-3-O-3-hydroxydodecanoyl-D-glucosamine  (cytoplasm or cytosol)
   Genes: NMB0017

600. UDP-3-O-(3-hydroxymyristoyl)glucosamine acyltransferase, EC 2.3.1.191
   R-3-Hydroxytetradecanoyl-acyl-carrier-protein + UDP-3-O-3-hydroxydodecanoyl-D-glucosamine → H + acyl-carrier-protein + UDP-2-3-hydroxydodecanoyl-3-hydroxytetradecanoyl-glucosamine  (cytoplasm or cytosol)
   Genes: NMB0180

601. Lipid A disaccaride synthase, EC 2.4.1.182
   UDP-2-3-hydroxydodecanoyl-3-hydroxytetradecanoyl-glucosamine + 2-3-hydroxydodecanoyl-3-hydroxytetradecanoyl-beta-D-glucosaminyl-1-phosphate → H + UDP + Lipid-A-Disaccharide  (cytoplasm or cytosol)
   Genes: NMB0199

602. Tetraacyldisaccharide 4'kinase, EC 2.7.1.130
   ATP + Lipid-A-Disaccharide → H + ADP + Lipid-A  (cytoplasm or cytosol)
   Genes: NMB0672

603. 3-deoxy-D-manno-octulosonic acid transferase, EC 2.4.99.12
   CMP-3-deoxy-D-manno-octulosonate + Lipid-A → H + CMP + KDO-lipid-IV-A  (cytoplasm or cytosol)
   Genes: NMB0014

604. 3-deoxy-D-manno-octulosonic acid transferase, EC 2.4.99.13
   CMP-3-deoxy-D-manno-octulosonate + KDO-lipid-IV-A → H + CMP + KDO-2-lipid-IV-A  (cytoplasm or cytosol)
   Genes: NMB0014

605. Endotoxin Synthesis (lauroyl transferase), EC 2.3.1.241
   Dodecanoyl-ACP-n-C120ACP + KDO-2-lipid-IV-A → acyl-carrier-protein + KDO-2-lipid-IV-A-with-laurate  (cytoplasm or cytosol)
   Genes: NMB1801 and NMB1418 and NMB0220

606. Endotoxin Synthesis (myristoyl transferase), EC 2.3.1.243
   Dodecanoyl-ACP-n-C120ACP + KDO-2-lipid-IV-A-with-laurate → acyl-carrier-protein + KDO-2-lipid-A  (cytoplasm or cytosol)
   Genes: NMB1919 and NMB0220

607. Lipid A transport via ABC system (periplasm)
   H2O [cytoplasm or cytosol] + ATP [cytoplasm or cytosol] + KDO-2-lipid-A [cytoplasm or cytosol] → Phosphate [cytoplasm or cytosol] + H [cytoplasm or cytosol] + ADP [cytoplasm or cytosol] + KDO-2-lipid-A [periplasm]
   Genes: Orphan

608. UDP-sugar hydrolase, EC 3.6.1.54
   H2O + UDP-2-3-hydroxydodecanoyl-3-hydroxytetradecanoyl-glucosamine → 2 H + UMP + 2-3-hydroxydodecanoyl-3-hydroxytetradecanoyl-beta-D-glucosaminyl-1-phosphate  (cytoplasm or cytosol)
   Genes: NMB0544

609. UDP-N-acetylglucosamine 1-carboxyvinyltransferase, EC 2.5.1.7
   UDP-N-acetyl-D-glucosamine + Phosphoenolpyruvate → Phosphate + UDP-N-acetyl-3-O-1-carboxyvinyl-D-glucosamine  (cytoplasm or cytosol)
   Genes: NMB0011

610. DASYN141b
   H + 1-tetradecanoyl-2-octadeca-cis-7-enoyl-sn-glycerol-3-phosphate + CTP → Diphosphate + cdp-1-dodecanoyl-2-hexadeca-trans-9-enoyl-sn-glycerol  (cytoplasm or cytosol)
   Genes: NMB0185

611. PGSA141b
   cdp-1-dodecanoyl-2-hexadeca-trans-9-enoyl-sn-glycerol + Glycerol-3-phosphate → H + CMP + Phosphatidylglycerophosphate-1-dodecanoyl-2-hexadeca-trans-9-enoyl-n-141b  (cytoplasm or cytosol)
   Genes: NMB1588

612. PGP141babcpp
   H2O [cytoplasm or cytosol] + ATP [cytoplasm or cytosol] + Phosphatidylglycerophosphate-1-dodecanoyl-2-hexadeca-trans-9-enoyl-n-141b [cytoplasm or cytosol] → Phosphate [cytoplasm or cytosol] + H [cytoplasm or cytosol] + ADP [cytoplasm or cytosol] + Phosphatidylglycerophosphate-1-dodecanoyl-2-hexadeca-trans-9-enoyl-n-141b [periplasm]
   Genes: NMB0319 and NMB0182

613. PGPP141bpp
   H2O + Phosphatidylglycerophosphate-1-dodecanoyl-2-hexadeca-trans-9-enoyl-n-141b → Phosphatidylglycerol-1-dodecanoyl-2-hexadeca-trans-9-enoyl-n-141b + Phosphate  (periplasm)
   Genes: NMB0386

614. PLIPA1G141b
   H2O [periplasm] + 1e-07 Calcium [cytoplasm or cytosol] + Phosphatidylglycerol-1-dodecanoyl-2-hexadeca-trans-9-enoyl-n-141b [periplasm] → 2-Acyl-sn-glycero-3-phosphoglycerol-n-C181(c7) [periplasm] + tetradecanoate-n-C140 [periplasm]
   Genes: NMB0464

615. PGPP141b
   H2O + Phosphatidylglycerophosphate-1-dodecanoyl-2-hexadeca-trans-9-enoyl-n-141b → Phosphate + Phosphatidylglycerol-1-dodecanoyl-2-hexadeca-trans-9-enoyl-n-141b  (cytoplasm or cytosol)
   Genes: NMB0386

616. PG141babcpp
   H2O [cytoplasm or cytosol] + ATP [cytoplasm or cytosol] + Phosphatidylglycerol-1-dodecanoyl-2-hexadeca-trans-9-enoyl-n-141b [cytoplasm or cytosol] → Phosphate [cytoplasm or cytosol] + H [cytoplasm or cytosol] + ADP [cytoplasm or cytosol] + Phosphatidylglycerol-1-dodecanoyl-2-hexadeca-trans-9-enoyl-n-141b [periplasm]
   Genes: NMB0319 and NMB0182

617. DASYN160a
   H + 1-hexadecanoyl-2-dodecanoyl-sn-glycerol-3-phosphate + CTP → Diphosphate + cdp-1-hexadecanoyl-2-dodecanoyl-sn-glycerol  (cytoplasm or cytosol)
   Genes: NMB0185

618. PGSA160a
   cdp-1-hexadecanoyl-2-dodecanoyl-sn-glycerol + Glycerol-3-phosphate → H + CMP + Phosphatidylglycerophosphate-1-hexadecanoyl-2-dodecanoyl-n-160a  (cytoplasm or cytosol)
   Genes: NMB1588

619. PGP160aabcpp
   H2O [cytoplasm or cytosol] + ATP [cytoplasm or cytosol] + Phosphatidylglycerophosphate-1-hexadecanoyl-2-dodecanoyl-n-160a [cytoplasm or cytosol] → Phosphate [cytoplasm or cytosol] + H [cytoplasm or cytosol] + ADP [cytoplasm or cytosol] + Phosphatidylglycerophosphate-1-hexadecanoyl-2-dodecanoyl-n-160a [periplasm]
   Genes: NMB0319 and NMB0182

620. PGPP160app
   H2O + Phosphatidylglycerophosphate-1-hexadecanoyl-2-dodecanoyl-n-160a → Phosphatidylglycerol-1-hexadecanoyl-2-dodecanoyl-n-160a + Phosphate  (periplasm)
   Genes: NMB0386

621. PLIPA1G160a
   H2O [periplasm] + 1e-07 Calcium [cytoplasm or cytosol] + Phosphatidylglycerol-1-hexadecanoyl-2-dodecanoyl-n-160a [periplasm] → 2-Acyl-sn-glycero-3-phosphoglycerol-n-C120 [periplasm] + Hexadecanoate-n-C160 [periplasm]
   Genes: NMB0464

622. PGPP160a
   H2O + Phosphatidylglycerophosphate-1-hexadecanoyl-2-dodecanoyl-n-160a → Phosphate + Phosphatidylglycerol-1-hexadecanoyl-2-dodecanoyl-n-160a  (cytoplasm or cytosol)
   Genes: NMB0386

623. PG160aabcpp
   H2O [cytoplasm or cytosol] + ATP [cytoplasm or cytosol] + Phosphatidylglycerol-1-hexadecanoyl-2-dodecanoyl-n-160a [cytoplasm or cytosol] → Phosphate [cytoplasm or cytosol] + H [cytoplasm or cytosol] + ADP [cytoplasm or cytosol] + Phosphatidylglycerol-1-hexadecanoyl-2-dodecanoyl-n-160a [periplasm]
   Genes: NMB0319 and NMB0182

624. DASYN160b
   H + 1-hexadecanoyl-2-myristoyl-sn-glycerol-3-phosphate + CTP → Diphosphate + cdp-1-hexadecanoyl-2-myristoyl-sn-glycerol  (cytoplasm or cytosol)
   Genes: NMB0185

625. PGSA160b
   cdp-1-hexadecanoyl-2-myristoyl-sn-glycerol + Glycerol-3-phosphate → H + CMP + Phosphatidylglycerophosphate-1-hexadecanoyl-2-myristoyl-n-160b  (cytoplasm or cytosol)
   Genes: NMB1588

626. PGP160babcpp
   H2O [cytoplasm or cytosol] + ATP [cytoplasm or cytosol] + Phosphatidylglycerophosphate-1-hexadecanoyl-2-myristoyl-n-160b [cytoplasm or cytosol] → Phosphate [cytoplasm or cytosol] + H [cytoplasm or cytosol] + ADP [cytoplasm or cytosol] + Phosphatidylglycerophosphate-1-hexadecanoyl-2-myristoyl-n-160b [periplasm]
   Genes: NMB0319 and NMB0182

627. PGPP160bpp
   H2O + Phosphatidylglycerophosphate-1-hexadecanoyl-2-myristoyl-n-160b → Phosphatidylglycerol-1-hexadecanoyl-2-myristoyl-n-160b + Phosphate  (periplasm)
   Genes: NMB0386

628. PLIPA1G160b
   H2O [periplasm] + 1e-07 Calcium [cytoplasm or cytosol] + Phosphatidylglycerol-1-hexadecanoyl-2-myristoyl-n-160b [periplasm] → 2-Acyl-sn-glycero-3-phosphoglycerol-n-C140 [periplasm] + Hexadecanoate-n-C160 [periplasm]
   Genes: NMB0464

629. PGPP160b
   H2O + Phosphatidylglycerophosphate-1-hexadecanoyl-2-myristoyl-n-160b → Phosphate + Phosphatidylglycerol-1-hexadecanoyl-2-myristoyl-n-160b  (cytoplasm or cytosol)
   Genes: NMB0386

630. PG160babcpp
   H2O [cytoplasm or cytosol] + ATP [cytoplasm or cytosol] + Phosphatidylglycerol-1-hexadecanoyl-2-myristoyl-n-160b [cytoplasm or cytosol] → Phosphate [cytoplasm or cytosol] + H [cytoplasm or cytosol] + ADP [cytoplasm or cytosol] + Phosphatidylglycerol-1-hexadecanoyl-2-myristoyl-n-160b [periplasm]
   Genes: NMB0319 and NMB0182

631. DASYN160c
   H + 1-hexadecanoyl-2-hexadeca-trans-9-enoyl-sn-glycerol-3-phosphate + CTP → Diphosphate + cdp-1-hexadecanoyl-2-hexadeca-trans-9-enoyl-sn-glycerol  (cytoplasm or cytosol)
   Genes: NMB0185

632. PGSA160c
   cdp-1-hexadecanoyl-2-hexadeca-trans-9-enoyl-sn-glycerol + Glycerol-3-phosphate → H + CMP + Phosphatidylglycerophosphate-1-hexadecanoyl-2-hexadeca-trans-9-enoyl-n-160c  (cytoplasm or cytosol)
   Genes: NMB1588

633. PGP160cabcpp
   H2O [cytoplasm or cytosol] + ATP [cytoplasm or cytosol] + Phosphatidylglycerophosphate-1-hexadecanoyl-2-hexadeca-trans-9-enoyl-n-160c [cytoplasm or cytosol] → Phosphate [cytoplasm or cytosol] + H [cytoplasm or cytosol] + ADP [cytoplasm or cytosol] + Phosphatidylglycerophosphate-1-hexadecanoyl-2-hexadeca-trans-9-enoyl-n-160c [periplasm]
   Genes: NMB0319 and NMB0182

634. PGPP160cpp
   H2O + Phosphatidylglycerophosphate-1-hexadecanoyl-2-hexadeca-trans-9-enoyl-n-160c → Phosphatidylglycerol-1-hexadecanoyl-2-hexadeca-trans-9-enoyl-n-160c + Phosphate  (periplasm)
   Genes: NMB0386

635. PLIPA1G160c
   H2O [periplasm] + 1e-07 Calcium [cytoplasm or cytosol] + Phosphatidylglycerol-1-hexadecanoyl-2-hexadeca-trans-9-enoyl-n-160c [periplasm] → 2-Acyl-sn-glycero-3-phosphoglycerol-n-C161(t9) [periplasm] + Hexadecanoate-n-C160 [periplasm]
   Genes: NMB0464

636. 2AGpg161tipp
   2-Acyl-sn-glycero-3-phosphoglycerol-n-C161(t9) [periplasm] → 2-Acyl-sn-glycero-3-phosphoglycerol-n-C161(t9) [cytoplasm or cytosol]
   Genes: NMB0319 and NMB0182

637. 2-Acyl-sn-glycero-3-phosphoglycerol (n-C16:1) transporter via facilitated diffusion (periplasm)
   2-Acyl-sn-glycero-3-phosphoglycerol-n-C161(t9) [periplasm] → 2-Acyl-sn-glycero-3-phosphoglycerol-n-C161(t9) [cytoplasm or cytosol]
   Genes: NMB0319 and NMB0182

638. PGPP160c
   H2O + Phosphatidylglycerophosphate-1-hexadecanoyl-2-hexadeca-trans-9-enoyl-n-160c → Phosphate + Phosphatidylglycerol-1-hexadecanoyl-2-hexadeca-trans-9-enoyl-n-160c  (cytoplasm or cytosol)
   Genes: NMB0386

639. PG160cabcpp
   H2O [cytoplasm or cytosol] + ATP [cytoplasm or cytosol] + Phosphatidylglycerol-1-hexadecanoyl-2-hexadeca-trans-9-enoyl-n-160c [cytoplasm or cytosol] → Phosphate [cytoplasm or cytosol] + H [cytoplasm or cytosol] + ADP [cytoplasm or cytosol] + Phosphatidylglycerol-1-hexadecanoyl-2-hexadeca-trans-9-enoyl-n-160c [periplasm]
   Genes: NMB0319 and NMB0182

640. DASYN160e
   H + 1-hexadecanoyl-2-octadecanoyl-sn-glycerol-3-phosphate + CTP → Diphosphate + cdp-1-2-dihexadec-trans-9-enoyl-sn-glycerol  (cytoplasm or cytosol)
   Genes: NMB0185

641. PGSA160e
   cdp-1-2-dihexadec-trans-9-enoyl-sn-glycerol + Glycerol-3-phosphate → H + CMP + Phosphatidylglycerophosphate-1-2-dihexadec-trans-9-enoyl-n-160e  (cytoplasm or cytosol)
   Genes: NMB1588

642. PGP160eabcpp
   H2O [cytoplasm or cytosol] + ATP [cytoplasm or cytosol] + Phosphatidylglycerophosphate-1-2-dihexadec-trans-9-enoyl-n-160e [cytoplasm or cytosol] → Phosphate [cytoplasm or cytosol] + H [cytoplasm or cytosol] + ADP [cytoplasm or cytosol] + Phosphatidylglycerophosphate-1-2-dihexadec-trans-9-enoyl-n-160e [periplasm]
   Genes: NMB0319 and NMB0182

643. PGPP160epp
   H2O + Phosphatidylglycerophosphate-1-2-dihexadec-trans-9-enoyl-n-160e → Phosphatidylglycerol-1-2-dihexadec-trans-9-enoyl-n-160e + Phosphate  (periplasm)
   Genes: NMB0386

644. PLIPA1G160e
   H2O [periplasm] + 1e-07 Calcium [cytoplasm or cytosol] + Phosphatidylglycerol-1-2-dihexadec-trans-9-enoyl-n-160e [periplasm] → 2-Acyl-sn-glycero-3-phosphoglycerol-n-C180 [periplasm] + Hexadecanoate-n-C160 [periplasm]
   Genes: NMB0464

645. PGPP160e
   H2O + Phosphatidylglycerophosphate-1-2-dihexadec-trans-9-enoyl-n-160e → Phosphate + Phosphatidylglycerol-1-2-dihexadec-trans-9-enoyl-n-160e  (cytoplasm or cytosol)
   Genes: NMB0386

646. PG160eabcpp
   H2O [cytoplasm or cytosol] + ATP [cytoplasm or cytosol] + Phosphatidylglycerol-1-2-dihexadec-trans-9-enoyl-n-160e [cytoplasm or cytosol] → Phosphate [cytoplasm or cytosol] + H [cytoplasm or cytosol] + ADP [cytoplasm or cytosol] + Phosphatidylglycerol-1-2-dihexadec-trans-9-enoyl-n-160e [periplasm]
   Genes: NMB0319 and NMB0182

647. DASYN161a
   H + 1-2-dihexadec-trans-9-enoyl-sn-glycerol-3-phosphate + CTP → Diphosphate + cdp-1-hexadec-trans-9-enoyl-2-octadeca-cis-7-enoyl-sn-glycerol  (cytoplasm or cytosol)
   Genes: NMB0185

648. PGSA161a
   cdp-1-hexadec-trans-9-enoyl-2-octadeca-cis-7-enoyl-sn-glycerol + Glycerol-3-phosphate → H + CMP + Phosphatidylglycerophosphate-1-hexadec-trans-9-enoyl-2-octadeca-cis-7-enoyl-n-161a  (cytoplasm or cytosol)
   Genes: NMB1588

649. pgp161abcpp
   H2O [cytoplasm or cytosol] + ATP [cytoplasm or cytosol] + Phosphatidylglycerophosphate-1-hexadec-trans-9-enoyl-2-octadeca-cis-7-enoyl-n-161a [cytoplasm or cytosol] → Phosphate [cytoplasm or cytosol] + H [cytoplasm or cytosol] + ADP [cytoplasm or cytosol] + Phosphatidylglycerophosphate-1-hexadec-trans-9-enoyl-2-octadeca-cis-7-enoyl-n-161a [periplasm]
   Genes: NMB0319 and NMB0182

650. PGPP161app
   H2O + Phosphatidylglycerophosphate-1-hexadec-trans-9-enoyl-2-octadeca-cis-7-enoyl-n-161a → Phosphatidylglycerol-1-hexadec-trans-9-enoyl-2-octadeca-cis-7-enoyl-n-161a + Phosphate  (periplasm)
   Genes: NMB0386

651. PLIPA1G161a
   H2O [periplasm] + 1e-07 Calcium [cytoplasm or cytosol] + Phosphatidylglycerol-1-hexadec-trans-9-enoyl-2-octadeca-cis-7-enoyl-n-161a [periplasm] → 2-Acyl-sn-glycero-3-phosphoglycerol-n-C161(t9) [periplasm] + Hexadeca-trans-9-enoyloate-n-C161 [periplasm]
   Genes: NMB0464

652. PGPP161a
   H2O + Phosphatidylglycerophosphate-1-hexadec-trans-9-enoyl-2-octadeca-cis-7-enoyl-n-161a → Phosphate + Phosphatidylglycerol-1-hexadec-trans-9-enoyl-2-octadeca-cis-7-enoyl-n-161a  (cytoplasm or cytosol)
   Genes: NMB0386

653. pg161abcpp
   H2O [cytoplasm or cytosol] + ATP [cytoplasm or cytosol] + Phosphatidylglycerol-1-hexadec-trans-9-enoyl-2-octadeca-cis-7-enoyl-n-161a [cytoplasm or cytosol] → Phosphate [cytoplasm or cytosol] + H [cytoplasm or cytosol] + ADP [cytoplasm or cytosol] + Phosphatidylglycerol-1-hexadec-trans-9-enoyl-2-octadeca-cis-7-enoyl-n-161a [periplasm]
   Genes: NMB0319 and NMB0182

654. 3-deoxy-manno-octulosonate cytidylyltransferase, EC 2.7.7.38
   CTP + 3-Deoxy-D-manno-2-octulosonate → Diphosphate + CMP-3-deoxy-D-manno-octulosonate  (cytoplasm or cytosol)
   Genes: NMB0675

655. 2-C-methyl-D-erythritol 4-phosphate cytidylyltransferase, EC 2.7.7.60
   H + CTP + 2-C-methyl-D-erythritol-4-phosphate → Diphosphate + 4-cytidine-5-diphospho-2-C-methyl-D-erythritol  (cytoplasm or cytosol)
   Genes: NMB1513

656. 4-(cytidine 5'-diphospho)-2-C-methyl-D-erythritol kinase, EC 2.7.1.148
   ATP + 4-cytidine-5-diphospho-2-C-methyl-D-erythritol → H + ADP + 2-phospho-4-cytidine-5-diphospho-2-C-methyl-D-erythritol  (cytoplasm or cytosol)
   Genes: NMB0874

657. 2-C-methyl-D-erythritol 2,4-cyclodiphosphate synthase, EC 4.6.1.12
   2-phospho-4-cytidine-5-diphospho-2-C-methyl-D-erythritol → CMP + 2-C-methyl-D-erythritol-2-4-cyclodiphosphate  (cytoplasm or cytosol)
   Genes: NMB1512

658. Nucleoside-diphosphate kinase (ATP:CDP), EC 2.7.4.6
   ATP + CDP ⇌ ADP + CTP  (cytoplasm or cytosol)
   Genes: NMB1307

659. Nucleoside-triphosphatase (CTP), EC 3.6.1.15, 3.6.1.5
   H2O + CTP → Phosphate + H + CDP  (cytoplasm or cytosol)
   Genes: NMB0639

660. Cytidylate kinase (CMP), EC 2.7.4.14, 2.7.4.25
   ATP + CMP ⇌ ADP + CDP  (cytoplasm or cytosol)
   Genes: NMB1300

661. Nucleoside triphosphate pyrophosphorylase (ctp), EC 3.6.1.65, 3.6.1.8, 3.6.1.9
   H2O + CTP → H + Diphosphate + CMP  (cytoplasm or cytosol)
   Genes: NMB0639

662. GLNt1pp
   H [periplasm] + L-Glutamine [periplasm] ⇌ H [cytoplasm or cytosol] + L-Glutamine [cytoplasm or cytosol]
   Genes: NMB1647 or NMB0194

663. GLNt2pp
   Sodium [periplasm] + L-Glutamine [periplasm] ⇌ L-Glutamine [cytoplasm or cytosol] + Sodium [cytoplasm or cytosol]
   Genes: NMB2133

664. Citrate synthase, EC 2.3.3.1, 2.3.3.16, 2.3.3.3
   H2O + Acetyl-CoA + 1e-06 Thiamine-diphosphate + Oxaloacetate → H + Coenzyme-A + Citrate  (cytoplasm or cytosol)
   Genes: NMB0954

665. Aconitase (half-reaction A, Citrate hydro-lyase), EC 4.2.1.3
   Citrate ⇌ H2O + cis-Aconitate  (cytoplasm or cytosol)
   Genes: NMB1572

666. Aconitate isomerase (spontaneous), EC 5.3.3.7
   trans-Aconitate ⇌ cis-Aconitate  (cytoplasm or cytosol)
   Genes: S

667. Aconitase (half-reaction B, Isocitrate hydro-lyase), EC 4.2.1.3
   H2O + cis-Aconitate ⇌ Isocitrate  (cytoplasm or cytosol)
   Genes: NMB1572

668. 2-methylcitrate synthase, EC 2.3.3.5
   H2O + 2 H + Oxaloacetate + Propanoyl-CoA → Coenzyme-A + 2-Methylcitrate  (cytoplasm or cytosol)
   Genes: NMB0431

669. Phosphoglucosamine mutase, EC 5.4.2.10
   D-Glucosamine-1-phosphate ⇌ D-Glucosamine-6-phosphate  (cytoplasm or cytosol)
   Genes: NMB1690

670. D-glucose transport via PEP:Pyr PTS (periplasm)
   Phosphoenolpyruvate [cytoplasm or cytosol] + D-Glucose [periplasm] → Pyruvate [cytoplasm or cytosol] + D-Glucose-6-phosphate [cytoplasm or cytosol]
   Genes: NMB0736 and NMB2045 and NMB2044

671. Glucose-6-phosphate phosphatase, EC 3.1.3.58, 3.1.3.9
   H2O + D-Glucose-6-phosphate → Phosphate + D-Glucose  (cytoplasm or cytosol)
   Genes: NMB1663

672. Hexokinase (D-glucose:ATP), EC 2.7.1.1, 2.7.1.2
   ATP + D-Glucose → H + ADP + D-Glucose-6-phosphate  (cytoplasm or cytosol)
   Genes: NMB1390

673. PGMT1
   D-Glucose-1-phosphate ⇌ D-Glucose-6-phosphate  (cytoplasm or cytosol)
   Genes: NMB0790

674. MALTP
   Phosphate + Maltose ⇌ D-Glucose-1-phosphate + D-Glucose  (cytoplasm or cytosol)
   Genes: NMB0390

675. 3-deoxy -D-manno-octulosonic -acid 8-phosphate synthase, EC 2.5.1.55
   H2O + D-Arabinose-5-phosphate + Phosphoenolpyruvate → Phosphate + 3-Deoxy-D-manno-octulosonate-8-phosphate  (cytoplasm or cytosol)
   Genes: NMB1283

676. 3-deoxy-manno-octulosonate-8-phosphatase, EC 3.1.3.45
   H2O + 3-Deoxy-D-manno-octulosonate-8-phosphate → Phosphate + 3-Deoxy-D-manno-2-octulosonate  (cytoplasm or cytosol)
   Genes: NMB0353

677. Maltose transport via PEP:Pyr PTS (periplasm)
   Phosphoenolpyruvate [cytoplasm or cytosol] + Maltose [periplasm] → Pyruvate [cytoplasm or cytosol] + Maltose-6-phosphate [cytoplasm or cytosol]
   Genes: NMB0736 and NMB2045 and NMB2044

678. D-mannose transport via PEP:Pyr PTS (periplasm)
   Phosphoenolpyruvate [cytoplasm or cytosol] + D-Mannose [periplasm] → Pyruvate [cytoplasm or cytosol] + D-Mannose-6-phosphate [cytoplasm or cytosol]
   Genes: (NMB2046 or NMB0736) and NMB2045 and NMB2044

679. Phosphoenolpyruvate carboxylase, EC 4.1.1.31
   H2O + CO2 + Phosphoenolpyruvate → Phosphate + H + Oxaloacetate  (cytoplasm or cytosol)
   Genes: NMB2061

680. 3-phosphoshikimate 1-carboxyvinyltransferase, EC 2.5.1.19
   Phosphoenolpyruvate + Shikimate-5-phosphate ⇌ Phosphate + 5-O-1-Carboxyvinyl-3-phosphoshikimate  (cytoplasm or cytosol)
   Genes: NMB1432

681. Pyruvate kinase, EC 2.7.1.40
   H + ADP + Phosphoenolpyruvate → ATP + Pyruvate  (cytoplasm or cytosol)
   Genes: NMB0089

682. Sucrose transport via PEP:Pyr  (periplasm)
   Phosphoenolpyruvate [cytoplasm or cytosol] + Sucrose [periplasm] → Pyruvate [cytoplasm or cytosol] + Sucrose-6-phosphate [cytoplasm or cytosol]
   Genes: NMB2045 and NMB2044 and NMB0736

683. D-Alanine transport via diffusion (extracellular to periplasm)
   D-Alanine [extracellular or Extraorganism] ⇌ D-Alanine [periplasm]
   Genes: NMB1429 or NMB2039

684. Murein D,D-carboxypeptidase (murein5px4p) (periplasm), EC 3.4.16.4
   H2O + two-disacharide-linked-murein-units-pentapeptide-crosslinked-tetrapeptide-A2pm-D-ala-middle-of-chain → D-Alanine + two-disacharide-linked-murein-units-tetrapeptide-corsslinked-tetrapeptide-A2pm-D-ala-middle-of-chain  (periplasm)
   Genes: NMB0749 or NMB1797 or NMB0877

685. Murein D,D-endopeptidase (murein4px4p) (periplasm)
   H2O + two-disacharide-linked-murein-units-tetrapeptide-corsslinked-tetrapeptide-A2pm-D-ala-middle-of-chain → two-linked-disacharide-tetrapeptide-murein-units-uncrosslinked-middle-of-chain  (periplasm)
   Genes: NMB0749 or NMB1797 or NMB0877

686. MAc4
   Acetyl-CoA [cytoplasm or cytosol] + H2O [periplasm] + two-linked-disacharide-tetrapeptide-murein-units-uncrosslinked-middle-of-chain [periplasm] → Coenzyme-A [cytoplasm or cytosol] + two-linked-disacharide-tetrapeptide-murein-units-uncrosslinked-middle-of-chain-O-acytelated [periplasm]
   Genes: NMB1274 and NMB1273 and Orphan

687. MAc5
   Acetyl-CoA [cytoplasm or cytosol] + H2O [periplasm] + two-linked-disacharide-tetrapeptide-murein-units-uncrosslinked-middle-of-chain-O-acytelated [periplasm] → Coenzyme-A [cytoplasm or cytosol] + two-linked-disacharide-tetrapeptide-murein-units-uncrosslinked-middle-of-chain-di-O-acytlated [periplasm]
   Genes: NMB1274 and NMB1273 and Orphan

688. Murein lytic transglycosylase (murein4p4p) (periplasm)
   two-linked-disacharide-tetrapeptide-murein-units-uncrosslinked-middle-of-chain → 2 N-Acetyl-D-glucosamine-anhydrous-N-Acetylmuramyl-tetrapeptide  (periplasm)
   Genes: NMB1279 or NMB0033

689. N-Acetyl-D-glucosamine(anhydrous)N-Acetylmuramyl-tetrapeptide amidase (periplasm)
   H2O + N-Acetyl-D-glucosamine-anhydrous-N-Acetylmuramyl-tetrapeptide → L-alanine-D-glutamate-meso-2-6-diaminoheptanedioate-D-alanine + N-Acetyl-D-glucosamine-anhydrous-N-Acetylmuramic-acid  (periplasm)
   Genes: NMB0456

690. GlcNAc-anhMurNAc transport in via proton symport (periplasm)
   H [periplasm] + N-Acetyl-D-glucosamine-anhydrous-N-Acetylmuramic-acid [periplasm] → H [cytoplasm or cytosol] + N-Acetyl-D-glucosamine-anhydrous-N-Acetylmuramic-acid [cytoplasm or cytosol]
   Genes: NMB0360

691. N-Acetyl-D-glucosamine(anhydrous)N-Acetylmuramyl beta -1,4-N-acetylglucosaminidase
   H2O + N-Acetyl-D-glucosamine-anhydrous-N-Acetylmuramic-acid → N-Acetyl-D-glucosamine + 1-6-anhydrous-N-Acetylmuramate  (cytoplasm or cytosol)
   Genes: NMB0530

692. 1,6-anhydrous-N-Acetylmuramate kinase
   H2O + ATP + 1-6-anhydrous-N-Acetylmuramate → H + ADP + N-acetylmuramate-6-phosphate  (cytoplasm or cytosol)
   Genes: NMB0377

693. GlcNAc-anhMurNAc transport via diffusion (extracellular to periplasm)
   N-Acetyl-D-glucosamine-anhydrous-N-Acetylmuramic-acid [extracellular or Extraorganism] ⇌ N-Acetyl-D-glucosamine-anhydrous-N-Acetylmuramic-acid [periplasm]
   Genes: NMB1429 or NMB2039

694. N-Acetyl-D-glucosamine(anhydrous)N-Acetylmuramyl-tetrapeptide L,D-carboxypeptidase (periplasmic)
   H2O + N-Acetyl-D-glucosamine-anhydrous-N-Acetylmuramyl-tetrapeptide → N-Acetyl-D-glucosamine-anhydrous-N-Acetylmuramyl-tripeptide + D-Alanine  (periplasm)
   Genes: Blank

695. N-Acetyl-D-glucosamine(anhydrous)N-Acetylmuramyl-tripeptide amidase (periplasm)
   H2O + N-Acetyl-D-glucosamine-anhydrous-N-Acetylmuramyl-tripeptide → L-alanine-D-glutamate-meso-2-6-diaminoheptanedioate + N-Acetyl-D-glucosamine-anhydrous-N-Acetylmuramic-acid  (periplasm)
   Genes: NMB0456

696. GlcNAc-anhMurNAc tripeptide transport in via proton symport (periplasm)
   H [periplasm] + N-Acetyl-D-glucosamine-anhydrous-N-Acetylmuramyl-tripeptide [periplasm] → H [cytoplasm or cytosol] + N-Acetyl-D-glucosamine-anhydrous-N-Acetylmuramyl-tripeptide [cytoplasm or cytosol]
   Genes: NMB0360

697. N-Acetyl-D-glucosamine(anhydrous)N-Acetylmuramyl-tripeptide amidase
   H2O + N-Acetyl-D-glucosamine-anhydrous-N-Acetylmuramyl-tripeptide → L-alanine-D-glutamate-meso-2-6-diaminoheptanedioate + N-Acetyl-D-glucosamine-anhydrous-N-Acetylmuramic-acid  (cytoplasm or cytosol)
   Genes: NMB0668

698. L-alanyl-gamma-D-glutamyl-meso-diaminopimelate hydrolase
   H2O + L-alanine-D-glutamate-meso-2-6-diaminoheptanedioate → L-alanine-D-glutamate + meso-2-6-Diaminoheptanedioate  (cytoplasm or cytosol)
   Genes: NMB1073

699. Diaminopimelate decarboxylase, EC 4.1.1.20
   H + 1e-07 Pyridoxal-5-phosphate + meso-2-6-Diaminoheptanedioate → CO2 + L-Lysine  (cytoplasm or cytosol)
   Genes: NMB1976

700. LYSt1pp
   H [periplasm] + L-Lysine [periplasm] ⇌ H [cytoplasm or cytosol] + L-Lysine [cytoplasm or cytosol]
   Genes: NMB1647 or NMB0194

701. L-lysine transport in via proton symport (periplasm)
   Sodium [periplasm] + L-Lysine [periplasm] ⇌ Sodium [cytoplasm or cytosol] + L-Lysine [cytoplasm or cytosol]
   Genes: NMB2133

702. Diaminopimelate epimerase, EC 5.1.1.7
   LL-2-6-Diaminoheptanedioate ⇌ meso-2-6-Diaminoheptanedioate  (cytoplasm or cytosol)
   Genes: NMB0760

703. AMPTASEAGl
   H2O + L-alanine-D-glutamate → L-Alanine + D-Glutamate  (cytoplasm or cytosol)
   Genes: NMB1416

704. ALAt1pp
   H [periplasm] + L-Alanine [periplasm] ⇌ H [cytoplasm or cytosol] + L-Alanine [cytoplasm or cytosol]
   Genes: NMB1647 or NMB0194

705. N-Acetyl-D-glucosamine(anhydrous)N-Acetylmuramyl-tripeptide beta -1,4-N-acetylglucosaminidase
   H2O + N-Acetyl-D-glucosamine-anhydrous-N-Acetylmuramyl-tripeptide → 1-6-anhydrous-N-Acetylmuramyl-tripeptide + N-Acetyl-D-glucosamine  (cytoplasm or cytosol)
   Genes: NMB0530

706. Anhydrous-N-Acetylmuramyl-tripeptide amidase
   H2O + 1-6-anhydrous-N-Acetylmuramyl-tripeptide → L-alanine-D-glutamate-meso-2-6-diaminoheptanedioate + 1-6-anhydrous-N-Acetylmuramate  (cytoplasm or cytosol)
   Genes: NMB0668

707. GlcNAc-anhMurNAc tetrapeptide transport in via proton symport (periplasm)
   H [periplasm] + N-Acetyl-D-glucosamine-anhydrous-N-Acetylmuramyl-tetrapeptide [periplasm] → H [cytoplasm or cytosol] + N-Acetyl-D-glucosamine-anhydrous-N-Acetylmuramyl-tetrapeptide [cytoplasm or cytosol]
   Genes: NMB0360

708. N-Acetyl-D-glucosamine(anhydrous)N-Acetylmuramyl-tetrapeptide amidase
   H2O + N-Acetyl-D-glucosamine-anhydrous-N-Acetylmuramyl-tetrapeptide → N-Acetyl-D-glucosamine-anhydrous-N-Acetylmuramic-acid + L-alanine-D-glutamate-meso-2-6-diaminoheptanedioate-D-alanine  (cytoplasm or cytosol)
   Genes: NMB0668

709. N-Acetyl-D-glucosamine(anhydrous)N-Acetylmuramyl-tetrapeptide L,D-carboxypeptidase
   H2O + N-Acetyl-D-glucosamine-anhydrous-N-Acetylmuramyl-tetrapeptide → N-Acetyl-D-glucosamine-anhydrous-N-Acetylmuramyl-tripeptide + D-Alanine  (cytoplasm or cytosol)
   Genes: NMB1620

710. N-Acetyl-D-glucosamine(anhydrous)N-Acetylmuramyl-tetrapeptide beta -1,4-N-acetylglucosaminidase
   H2O + N-Acetyl-D-glucosamine-anhydrous-N-Acetylmuramyl-tetrapeptide → N-Acetyl-D-glucosamine + 1-6-anhydrous-N-Acetylmuramyl-tetrapeptide  (cytoplasm or cytosol)
   Genes: NMB0530

711. Anhydrous-N-Acetylmuramyl-tetrapeptide amidase
   H2O + 1-6-anhydrous-N-Acetylmuramyl-tetrapeptide → L-alanine-D-glutamate-meso-2-6-diaminoheptanedioate-D-alanine + 1-6-anhydrous-N-Acetylmuramate  (cytoplasm or cytosol)
   Genes: NMB0668

712. Anhydrous-N-Acetylmuramyl-tetrapeptide L,D-carboxypeptidase
   H2O + 1-6-anhydrous-N-Acetylmuramyl-tetrapeptide → 1-6-anhydrous-N-Acetylmuramyl-tripeptide + D-Alanine  (cytoplasm or cytosol)
   Genes: NMB1620

713. Murein D,D-endopeptidase (murein5px4p) (periplasm)
   H2O + two-disacharide-linked-murein-units-pentapeptide-crosslinked-tetrapeptide-A2pm-D-ala-middle-of-chain → two-linked-disacharide-pentapeptide-and-tetrapeptide-murein-units-uncrosslinked-middle-of-chain  (periplasm)
   Genes: NMB0749 or NMB1797 or NMB0877

714. MAc3
   Acetyl-CoA [cytoplasm or cytosol] + H2O [periplasm] + two-linked-disacharide-pentapeptide-and-tetrapeptide-murein-units-uncrosslinked-middle-of-chain [periplasm] → Coenzyme-A [cytoplasm or cytosol] + two-linked-disacharide-pentapeptide-and-tetrapeptide-murein-units-uncrosslinked-middle-of-chain-O-acytelated [periplasm]
   Genes: NMB1274 and NMB1273 and Orphan

715. Murein D,D-carboxypeptidase (murein5p4p) (periplasm), EC 3.4.16.4
   H2O + two-linked-disacharide-pentapeptide-and-tetrapeptide-murein-units-uncrosslinked-middle-of-chain → D-Alanine + two-linked-disacharide-tetrapeptide-murein-units-uncrosslinked-middle-of-chain  (periplasm)
   Genes: NMB0749 or NMB1797 or NMB0877

716. Murein D,D-carboxypeptidase (murein5p5p) (periplasm), EC 3.4.16.4
   H2O + two-linked-disacharide-pentapeptide-murein-units-uncrosslinked-middle-of-chain → D-Alanine + two-linked-disacharide-pentapeptide-and-tetrapeptide-murein-units-uncrosslinked-middle-of-chain  (periplasm)
   Genes: NMB0749 or NMB1797 or NMB0877

717. Murein polymerizing transglycosylase 2 (three linked units)
   two-linked-disacharide-pentapeptide-murein-units-uncrosslinked-middle-of-chain [periplasm] + Undecaprenyl-diphospho-N-acetylmuramoyl-N-acetylglucosamine-L-ala-D-glu-meso-2-6-diaminopimeloyl-D-ala-D-ala [cytoplasm or cytosol] → H [cytoplasm or cytosol] + three-linked-disacharide-pentapeptide-murein-units-uncrosslinked-middle-of-chain [periplasm] + Undecaprenyl-diphosphate [cytoplasm or cytosol]
   Genes: NMB1807 and (Blank or NMB0357)

718. Murein crosslinking transpeptidase 1A:(A2pm->D-ala) (periplasm)
   three-linked-disacharide-pentapeptide-murein-units-uncrosslinked-middle-of-chain → 2 D-Alanine + three-disacharide-linked-murein-units-pentapeptide-crosslinked-tetrapeptide-A2pm-D-ala-tetrapeptide-corsslinked-tetrapeptide-A2pm-D-ala-middle-of-chain  (periplasm)
   Genes: NMB0413 or NMB0357 or NMB1807

719. Murein D,D-carboxypeptidase (murein5px4px4p) (periplasm), EC 3.4.16.4
   H2O + three-disacharide-linked-murein-units-pentapeptide-crosslinked-tetrapeptide-A2pm-D-ala-tetrapeptide-corsslinked-tetrapeptide-A2pm-D-ala-middle-of-chain → D-Alanine + three-disacharide-linked-murein-units-tetrapeptide-crosslinked-tetrapeptide-A2pm-D-ala-tetrapeptide-corsslinked-tetrapeptide-A2pm-D-ala-middle-of-chain  (periplasm)
   Genes: NMB0749 or NMB1797 or NMB0877

720. MAc2
   Acetyl-CoA [cytoplasm or cytosol] + H2O [periplasm] + three-disacharide-linked-murein-units-tetrapeptide-crosslinked-tetrapeptide-A2pm-D-ala-tetrapeptide-corsslinked-tetrapeptide-A2pm-D-ala-middle-of-chain [periplasm] → Coenzyme-A [cytoplasm or cytosol] + three-disacharide-linked-murein-units-tetrapeptide-crosslinked-tetrapeptide-A2pm-D-ala-tetrapeptide-corsslinked-tetrapeptide-A2pm-D-ala-middle-of-chain-O_acytelated [periplasm]
   Genes: NMB1274 and NMB1273 and Orphan

721. PEPGLY
   0.008334 three-linked-disacharide-tetrapeptide-murein-units-uncrosslinked-middle-of-chain-O-acytelated + 0.005556 three-disacharide-linked-murein-units-tetrapeptide-crosslinked-tetrapeptide-A2pm-D-ala-tetrapeptide-corsslinked-tetrapeptide-A2pm-D-ala-middle-of-chain-O_acytelated ⇌ 0.1389 peptidoglycan_NM specific  (periplasm)

722. Murein D,D-endopeptidase (murein4px4px4p) (periplasm)
   H2O + three-disacharide-linked-murein-units-tetrapeptide-crosslinked-tetrapeptide-A2pm-D-ala-tetrapeptide-corsslinked-tetrapeptide-A2pm-D-ala-middle-of-chain → three-disacharide-linked-murein-units-tetrapeptide-crosslinked-tetrapeptide-A2pm-D-ala-one-uncrosslinked-tetrapaptide-middle-of-chain  (periplasm)
   Genes: NMB0749 or NMB1797 or NMB0877

723. Murein lytic transglycosylase (murein4px4p4p) (periplasm)
   three-disacharide-linked-murein-units-tetrapeptide-crosslinked-tetrapeptide-A2pm-D-ala-one-uncrosslinked-tetrapaptide-middle-of-chain → N-Acetyl-D-glucosamine-anhydrous-N-Acetylmuramyl-tetrapeptide + two-disacharide-linked-murein-units-tetrapeptide-corsslinked-tetrapeptide-A2pm-D-ala-middle-of-chain  (periplasm)
   Genes: NMB1279 or NMB0033

724. MDDCP6pp
   3 H2O + three-linked-disacharide-pentapeptide-murein-units-uncrosslinked-middle-of-chain → 3 D-Alanine + three-linked-disacharide-tetrapeptide-murein-units-uncrosslinked-middle-of-chain  (periplasm)
   Genes: NMB0749 or NMB1797 or NMB0877

725. MAc1
   Acetyl-CoA [cytoplasm or cytosol] + H2O [periplasm] + three-linked-disacharide-tetrapeptide-murein-units-uncrosslinked-middle-of-chain [periplasm] → Coenzyme-A [cytoplasm or cytosol] + three-linked-disacharide-tetrapeptide-murein-units-uncrosslinked-middle-of-chain-O-acytelated [periplasm]
   Genes: NMB1274 and NMB1273 and Orphan

726. MAc7
   Acetyl-CoA [cytoplasm or cytosol] + H2O [periplasm] + three-linked-disacharide-tetrapeptide-murein-units-uncrosslinked-middle-of-chain-O-acytelated [periplasm] → Coenzyme-A [cytoplasm or cytosol] + three-linked-disacharide-tetrapeptide-murein-units-uncrosslinked-middle-of-chain-di-O-acytelated [periplasm]
   Genes: NMB1274 and NMB1273 and Orphan